Peptidoglycan biosynthesis in Thermomicrobium roseum DSM 5159
Subsystem of KBase model GCF_000021685.1, a genome-scale metabolic model of Thermomicrobium roseum DSM 5159. It holds 7 reactions and 5 genes.
The model file names no subsystems; reactions are grouped by the subsystem or pathway that their identifiers have in BiGG, VMH, KEGG or MetaCyc, so a group may be only a fragment of its pathway.

reaction | equation | compartment | EC | gene rule | PMID
rxn03901_c0: Undecaprenyl-diphosphate phosphohydrolase | H2O + Bactoprenyl diphosphate → Phosphate + 2 H+ + Undecaprenylphosphate | cytosol | 3.6.1.27 | TRD_RS02265 | -
rxn03903_c0: UDPMurAc(oyl-L-Ala-D-gamma-Glu-L-Lys-D-Ala-D-Ala):undecaprenyl-phosphate phospho-N-acetylmuramoyl-pentapeptide-transferase | Undecaprenylphosphate + UDPMurAc(oyl-L-Ala-D-gamma-Glu-L-Lys-D-Ala-D-Ala) ⇌ UMP + MurAc(oyl-L-Ala-D-gamma-Glu-L-Lys-D-Ala-D-Ala)-diphospho- undecaprenol | cytosol | 2.7.8.13 | TRD_RS00280 | -
rxn03904_c0: UDP-N-acetylmuramoyl-L-alanyl-gamma-D-glutamyl-meso-2,6-diaminopimeloyl-D-alanyl-D-alanine:undecaprenyl-phosphate phospho-N-acetylmuramoyl-pentapeptide-transferase | Undecaprenylphosphate + UDP-N-acetylmuramoyl-L-alanyl-D-glutamyl-6-carboxy-L-lysyl-D-alanyl- D-alanine ⇌ UMP + Undecaprenyl-diphospho-N-acetylmuramoyl-L-alanyl-D-glutamyl-meso-2-6-diaminopimeloyl-D-alanyl-D-alanine | cytosol | 2.7.8.13 | TRD_RS00280 | -
rxn03408_c0: UDP-N-acetyl-D-glucosamine:undecaprenyl-diphospho-N-acetylmuramoyl-L-alanyl-gamma-D-glutamyl-meso-2,6-diaminopimeloyl-D-alanyl-D-alanine 4-beta-N-acetylglucosaminlytransferase | UDP-N-acetylglucosamine + Undecaprenyl-diphospho-N-acetylmuramoyl-L-alanyl-D-glutamyl-meso-2-6-diaminopimeloyl-D-alanyl-D-alanine ⇌ UDP + Undecaprenyl-diphospho-N-acetylmuramoyl--N-acetylglucosamine-L-ala-D-glu-meso-2-6-diaminopimeloyl-D-ala-D-ala | cytosol | 2.4.1.227 | TRD_RS04760 | -
rxn03409_c0: Undecaprenyl-diphospho-N-acetylmuramoyl-(N-acetylglucosamine)- | ATP + NH3 + Undecaprenyl-diphospho-N-acetylmuramoyl--N-acetylglucosamine-L-ala-D-glu-meso-2-6-diaminopimeloyl-D-ala-D-ala → ADP + Phosphate + H+ + Undecaprenyl-diphospho-N-acetylmuramoyl-(N-acetylglucosamine)-L-alanyl-D-glutaminyl-meso-2,6-diaminopimeloyl-D-alanyl-D-alanine | cytosol | 6.3.1.2 | TRD_RS07290 and TRD_RS07285 | -
rxn03933_c0: UDP-N-acetyl-D-glucosamine:N-acetyl-alpha-D-muramyl(oyl-L-Ala-gamma-D-Glu-L-Lys-D-Ala-D-Ala)-diphosphoundecaprenol 4-beta-N-acetylglucosaminlytransferase | UDP-N-acetylglucosamine + MurAc(oyl-L-Ala-D-gamma-Glu-L-Lys-D-Ala-D-Ala)-diphospho- undecaprenol ⇌ UDP + Undecaprenyl-diphospho-N-acetylmuramoyl-(N-acetylglucosamine)-L-alanyl-gamma-D-glutamyl-L-lysyl-D-alanyl-D-alanine | cytosol | 2.4.1.227 | TRD_RS04760 | -
rxn03407_c0: Undecaprenyl-diphospho-N-acetylmuramoyl-(N-acetylglucosamine)-L-alanyl-gamma-D-glutamyl-L-lysyl-D-alanyl-D-alanine:ammonia ligase (ADP-forming) | ATP + NH3 + Undecaprenyl-diphospho-N-acetylmuramoyl-(N-acetylglucosamine)-L-alanyl-gamma-D-glutamyl-L-lysyl-D-alanyl-D-alanine → ADP + Phosphate + H+ + Undecaprenyl-diphospho-N-acetylmuramoyl-(N-acetylglucosamine)-L-alanyl-D-isoglutaminyl-L-lysyl-D-alanyl-D-alanine | cytosol | 6.3.5.- | TRD_RS07285 and TRD_RS07290 | -